Pathway: Sulfur cycle - Kurthia zopfii
KEGG pathway kzo01320
Organism: Kurthia zopfii (Prokaryotes > Bacteria > Bacilli > Kurthia)
The steps and any description are KEGG's general ones. This genome's genes are matched to them by orthology.
Class: Pathway map

[Assimilatory sulfate reduction, sulfate => H2S (module M00176, complete in this genome)]
1. Sulfate => Adenylyl sulfate. ATP + Sulfate <=> Diphosphate + Adenylyl sulfate (R00529, EC 2.7.7.4). Catalysed by sulfate adenylyltransferase: sat_cysC (NCTC404_00240).
2. Adenylyl sulfate => 3'-Phosphoadenylyl sulfate. ATP + Adenylyl sulfate <=> ADP + 3'-Phosphoadenylyl sulfate (R00509, EC 2.7.1.25). Catalysed by adenylylsulfate kinase: cysC (NCTC404_00239).
3. 3'-Phosphoadenylyl sulfate => Sulfite. Thioredoxin + 3'-Phosphoadenylyl sulfate <=> Thioredoxin disulfide + Sulfite + Adenosine 3',5'-bisphosphate (R02021, EC 1.8.4.8). Catalysed by phosphoadenosine phosphosulfate reductase: cysH (NCTC404_00241).
4. Sulfite => Hydrogen sulfide. Hydrogen sulfide + 3 NADP+ + 3 H2O <=> Sulfite + 3 NADPH + 3 H+ (R00858, EC 1.8.1.2). Catalysed by sulfite reductase (NADPH) flavoprotein alpha-component: cysJ (NCTC404_02359); sulfite reductase (NADPH) hemoprotein beta-component: cysI (NCTC404_02358).

[Further reactions]
Hydrogen sulfide => L-Cysteine. O-Acetyl-L-serine + Hydrogen sulfide <=> L-Cysteine + Acetate (R00897, EC 2.5.1.47). Catalysed by cysteine synthase: cysK (NCTC404_00692).

[Modules complete in this genome]
Cysteine biosynthesis, serine => cysteine (M00021)
Assimilatory sulfate reduction, sulfate => H2S (M00176)
